Lactobacillus_SEED_model (SystemsBioinformatics/pub-data): Primary bile acid biosynthesis
Organism: an organism or community that the file does not name
6 reactions and 6 genes.
The model file names no subsystems; reactions are grouped by the subsystem or pathway that their identifiers have in BiGG, VMH, KEGG or MetaCyc, so a group may be only a fragment of its pathway.

- H2O + Taurochenodeoxycholate <=> Taurine + Chenodiol in the cytosol_0. chenodeoxycholoyltaurine amidohydrolase (EC 3.5.1.24, 3.5.1.74), encoded by NC_004567.2_prot_YP_004889749.1_1643 or NC_004567.2_prot_YP_004889044.1_944. PROTEIN_ASSOCIATION:(NC_004567.2_prot_YP_004889749.1_1643 or NC_004567.2_prot_YP_004889044.1_944)
- H2O + Taurocholate <=> Taurine + Cholate in the cytosol_0. Taurocholate amidohydrolase (EC 3.5.1.24), encoded by NC_004567.2_prot_YP_004889044.1_944 or NC_004567.2_prot_YP_004889749.1_1643. PROTEIN_ASSOCIATION:(NC_004567.2_prot_YP_004889044.1_944 or NC_004567.2_prot_YP_004889749.1_1643)
- H2O + Glycocholate <=> Glycine + Cholate in the cytosol_0. Glycocholate amidohydrolase (EC 3.5.1.24), encoded by NC_004567.2_prot_YP_004889749.1_1643 or NC_004567.2_prot_YP_004889044.1_944. PROTEIN_ASSOCIATION:(NC_004567.2_prot_YP_004889749.1_1643 or NC_004567.2_prot_YP_004889044.1_944)
- H2O + Glycochenodeoxycholate <=> Glycine + Chenodiol in the cytosol_0. Glycochenodeoxycholate amidohydrolase (EC 3.5.1.24), encoded by NC_004567.2_prot_YP_004889749.1_1643 or NC_004567.2_prot_YP_004889044.1_944. PROTEIN_ASSOCIATION:(NC_004567.2_prot_YP_004889749.1_1643 or NC_004567.2_prot_YP_004889044.1_944)
- Propionyl-CoA + Choloyl-CoA <=> CoA + 3alpha,7alpha,12alpha-Trihydroxy-5beta-24-oxocholestanoyl-CoA in the cytosol_0. 3alpha 7alpha 12alpha trihydroxy 5beta cholanoyl CoA propanoyl CoA C acyltransferase (EC 2.3.1.176), encoded by NC_004567.2_prot_YP_004888418.1_325 or NC_004567.2_prot_YP_004890385.1_2270 or NC_004567.2_prot_YP_004890465.1_2351 or NC_004567.2_prot_YP_004889707.1_1599. PROTEIN_ASSOCIATION:(NC_004567.2_prot_YP_004888418.1_325 or NC_004567.2_prot_YP_004890385.1_2270 or NC_004567.2_prot_YP_004890465.1_2351 or NC_004567.2_prot_YP_004889707.1_1599)
- Propionyl-CoA + Chenodeoxycholoyl-CoA <=> CoA + 3alpha,7alpha-Dihydroxy-5beta-24-oxocholestanoyl-CoA in the cytosol_0. Propanoyl CoA acetyl CoA C acyltransferase (EC 2.3.1.176), encoded by NC_004567.2_prot_YP_004890385.1_2270 or NC_004567.2_prot_YP_004888418.1_325 or NC_004567.2_prot_YP_004890465.1_2351 or NC_004567.2_prot_YP_004889707.1_1599. PROTEIN_ASSOCIATION:(NC_004567.2_prot_YP_004890385.1_2270 or NC_004567.2_prot_YP_004888418.1_325 or NC_004567.2_prot_YP_004890465.1_2351 or NC_004567.2_prot_YP_004889707.1_1599)